SRR9222392.asm1 (Gibbons-Lab/2021_microbiome_course_data): Butanoate metabolism
Organism: an organism or community that the file does not name
12 reactions and 10 genes.
The model file names no subsystems; reactions are grouped by the subsystem or pathway that their identifiers have in BiGG, VMH, KEGG or MetaCyc, so a group may be only a fragment of its pathway.

1. AAAN
   Acetaldehyde + Acetyl-CoA + H+ + NADH <=> S-acetoin + CoA + NAD+  (cytosol)

2. Alcohol dehydrogenase (butanol) NADP depnedent (ALCD4y), EC 1.1.1.-, 1.1.1.1, 1.1.1.188, 1.1.1.2, 1.1.1.21
   Butanol + NADP+ => Butanal + H+ + NADPH  (cytosol)
   Genes: k79_403_74

3. Butanol synthase (BTS), EC 1.1.1.-
   Butanal + H+ + NADH <=> 1-Butanol + NAD+  (cytosol)
   Genes: k79_343_73 or k79_403_74 or k79_518_32 or k79_540_16 or k79_719_67 or k79_797_57

4. Butanol synthase (NADPH) (BTS_nadph), EC 1.1.1.-, 1.1.1.1, 1.1.1.188, 1.1.1.2, 1.1.1.21
   Butanal + H+ + NADPH => 1-Butanol + NADP+  (cytosol)
   Genes: k79_518_32 or k79_868_54

5. BNOCA
   Butanoyl-CoA + H+ + NADPH => Butanal + CoA + NADP+  (cytosol)
   Genes: k79_518_32

6. Butyryl-coA reductase (NADH) (BTCOARx), EC 1.2.1.10, 1.2.1.57, 1.2.1.87
   Butanoyl-CoA + H+ + NADH => Butanal + CoA + NAD+  (cytosol)
   Genes: k79_518_32

7. Butyrate kinase (BUTKr), EC 2.7.2.7
   ATP + Butyrate (n-C4:0) <=> ADP + Butanoyl phosphate  (cytosol)

8. Phosphate butyryltransferase (PBUTT), EC 2.3.1.19
   Butanoyl-CoA + Phosphate <=> Butanoyl phosphate + CoA  (cytosol)
   Genes: k79_884_59

9. HCO3 equilibration reaction (HCO3E), EC 4.2.1.1
   CO2 + H2O <=> H+ + Bicarbonate  (cytosol)
   Genes: k79_884_33 (can also be spontaneous)

10. ACTD_1
   Diacetyl + NADH + H+ => R Acetoin + NAD+  (cytosol)
   Genes: k79_611_161

11. Acetoin dehydrogenase (ACTDa)
   R Acetoin + NADP+ => Diacetyl + H+ + NADPH  (cytosol)

12. SAOR
   Diacetyl + NADH + H+ => S-acetoin + NAD+  (cytosol)
   Genes: k79_611_161

Genes: k79_611_161, k79_403_74, k79_518_32, k79_343_73, k79_540_16, k79_719_67, k79_797_57, k79_868_54, k79_884_33, k79_884_59